Benzoate degradation in Klebsiella pneumoniae
Subsystem of all_models_refined (auz107/DS_Lab), a genome-scale metabolic model of Klebsiella pneumoniae. It holds 8 reactions and 13 genes.

1. benzoate 1,2-dioxygenase (BZ12DOX), EC 1.14.12.10
   Benzoate + H+ + Nicotinamide adenine dinucleotide - reduced + O2 => cis-1,2-Dihydroxycyclohexa-3,5-diene-1-carboxylate + Nicotinamide adenine dinucleotide  (cytosol)
   Genes: KPN_01870 and KPN_01872 and KPN_01871

2. 1,2-dihydrodihydroxybenzoate dehydrogenase (BZDIOLDH), EC 1.3.1.25
   cis-1,2-Dihydroxycyclohexa-3,5-diene-1-carboxylate + Nicotinamide adenine dinucleotide => Catechol + CO2 + Nicotinamide adenine dinucleotide - reduced  (cytosol)
   Genes: KPN_01869

3. catechol 1,2-dioxygenase; (CATDOX), EC 1.13.11.1
   Catechol + O2 => cis,cis-Muconate + 2 H+  (cytosol)
   Genes: KPN_01873

4. muconate cycloisomerase (MUCCYCI), EC 5.5.1.1
   cis,cis-Muconate + H+ <=> mucolactone  (cytosol)
   Genes: KPN_01875

5. mucolactone isomerase (MUCLI), EC 5.3.3.4
   mucolactone <=> 5-Oxo-4,5-dihydrofuran-2-acetate  (cytosol)
   Genes: KPN_01874

6. 3-oxoadipate enol-lactone hydrolase (OXOAEL), EC 3.1.1.24
   5-Oxo-4,5-dihydrofuran-2-acetate + H2O => 3-Oxoadipate + H+  (cytosol)
   Genes: KPN_01542

7. 3-oxoadipate CoA-transferase (3OADPCOAT), EC 2.8.3.6
   3-Oxoadipate + Succinyl-CoA => 3-Oxoadipyl-CoA + Succinate  (cytosol)
   Genes: KPN_01538 and KPN_01539

8. 3-oxoadipyl-CoA thiolase (3OXCOAT), EC 2.3.1.16, 2.3.1.174
   Coenzyme A + 3-Oxoadipyl-CoA => Acetyl-CoA + Succinyl-CoA  (cytosol)
   Genes: KPN_03268 or KPN_01540 or KPN_02055

Genes: KPN_01538, KPN_01539, KPN_03268, KPN_01540, KPN_02055, KPN_01870, KPN_01872, KPN_01871, KPN_01869, KPN_01873, KPN_01875, KPN_01874, KPN_01542